One subsystem of 1817405.5 (emmamglass/ProbioticsAndWomensHealth), a genome-scale metabolic model of Abyssicoccus albus: 20 reactions and 24 genes.
The model file names no subsystems; reactions are grouped by the subsystem or pathway that their identifiers have in BiGG, VMH, KEGG or MetaCyc, so a group may be only a fragment of its pathway.
Gene identifiers with a prefix, such as sesp:BN6_28070, appear to be sequence matches in KEGG and can belong to other species.

1. adenosylcobinamide amidohydrolase, EC 3.5.1.90
   1-Aminopropan-2-ol + Adenosylcobyric acid ⇌ Adenosyl cobinamide + H2O  (cytosol)
   Genes: sesp:BN6_28070

2. rxn04413, EC 2.7.1.156
   GTP + Adenosyl cobinamide ⇌ Adenosyl cobinamide phosphate + GDP + H+  (cytosol)
   Genes: rrt:4535765_03878

3. Adenosyl cobinamide phosphate guanyltransferase, EC 2.7.7.62
   GTP + Adenosyl cobinamide phosphate ⇌ Adenosylcobinamide-GDP + PPi  (cytosol)
   Genes: rrt:4535765_03878

4. Adenosyl cobinamide kinase, EC 2.7.1.156
   Adenosyl cobinamide + ATP ⇌ Adenosyl cobinamide phosphate + ADP + H+  (cytosol)
   Genes: rrt:4535765_03878

5. (S)-4-Amino-5-oxopentanoate 4,5-aminomutase, EC 5.4.3.8
   L-Glutamate1-semialdehyde ⇌ 5-Aminolevulinate  (cytosol)
   Genes: sbac:BVH56_05390 or sbac:BVH56_02205

6. 5-Aminolevulinate hydro-lyase(adding 5-aminolevulinate and, EC 4.2.1.24
   2 5-Aminolevulinate → Porphobilinogen + 2 H2O + H+  (cytosol)
   Genes: sbac:BVH56_05395

7. (4-[2-carboxyethyl]-3-[carboxymethyl]pyrrol-2-yl)methyltransferase (hydrolysing), EC 2.5.1.61, 4.3.1.8
   H2O + 4 Porphobilinogen → 4 NH3 + Hydroxymethylbilane  (cytosol)
   Genes: sbac:BVH56_05405

8. Hydroxymethylbilane hydro-lyase(cyclizing), EC 4.2.1.75
   Hydroxymethylbilane ⇌ UroporphyrinogenIII + H2O  (cytosol)
   Genes: sbac:BVH56_05400 or ial:IALB_0540

9. Uroporphyrinogen Iii Decarboxylase, EC 4.1.1.37
   4 H+ + UroporphyrinogenIII → 4 CO2 + CoproporphyrinogenIII  (cytosol)
   Genes: sbac:BVH56_02480

10. Coproporphyrinogen-Iii:S-Adenosyl-L-Methionine Oxidoreductase(Decarboxylating), EC 1.3.98.3, 1.3.99.22
   CoproporphyrinogenIII + 2 S-Adenosyl-L-methionine ⇌ ProtoporphyrinogenIX + 2 5'-Deoxyadenosine + 2 CO2 + 2 L-Methionine  (cytosol)
   Genes: bwh:A9C19_05950

11. Protoporphyrinogen Oxidase (Ppox), EC 1.3.3.4
   3 O2 + 2 ProtoporphyrinogenIX ⇌ 6 H2O + 2 Protoporphyrin  (cytosol)
   Genes: sbac:BVH56_02490

12. FCLT, EC 4.99.1.1
   Protoporphyrin + Fe2+ ⇌ Heme + 2 H+  (cytosol)
   Genes: sbac:BVH56_02485 or aji:C0Z10_02090

13. Heme O Biosynthesis, EC 2.5.1.-
   H2O + Heme + Farnesyldiphosphate ⇌ hemeO + PPi + H+  (cytosol)
   Genes: sbac:BVH56_02990

14. Anaerobic Cobalt Chelatase, EC 4.99.1.3
   Co2+ + Sirohydrochlorin ⇌ Cobalt-precorrin 2 + 2 H+  (cytosol)
   Genes: lgo:JCM16774_2166 or kal:KALB_1452

15. S-Adenosyl-L-Methionine:Cobalt-Precorrin-5B (C1)-Methyltransferase, EC 2.1.1.195
   Cobalt-precorrin 5B + S-Adenosyl-L-methionine ⇌ Cobalt-precorrin 6 + S-Adenosyl-homocysteine + H+  (cytosol)
   Genes: pth:PTH_0951 or fpr:FP2_02770 or fpra:CG447_11805

16. CobT, EC 2.4.2.21
   Dimethylbenzimidazole + Nicotinate ribonucleotide ⇌ H+ + Niacin + alpha-Ribazole 5'-phosphate  (cytosol)
   Genes: bpsa:BBU_1201

17. alpha-ribazole 5-phosphate phosphatase, EC 3.1.3.73
   alpha-Ribazole 5'-phosphate + H2O → alpha-Ribazole + Phosphate  (cytosol)
   Genes: thep:DYI95_010310 or cgx:SB89_10265

18. Atp-Dependent Ferredoxin:Protochlorophyllide-A 7,8-Oxidoreductase, EC 1.18.-.-, 1.3.7.7
   Protochlorophyllide + H2O + ATP + H+ ⇌ Chlorophyllide + ADP + Phosphate  (cytosol)
   Genes: rrs:RoseRS_1908

19. Bilirubin:oxygen oxidoreductase, EC 1.3.3.5
   2 Bilirubin + O2 → 2 Biliverdin + 2 H2O  (cytosol)
   Genes: pue:FV140_01735

20. RXN-10642, EC 4.1.1.37
   UroporphyrinogenI + 4 H+ → CoproporphyrinogenI + 4 CO2  (cytosol)
   Genes: sbac:BVH56_02480

Genes: sesp:BN6_28070, sbac:BVH56_05390, sbac:BVH56_02205, thep:DYI95_010310, cgx:SB89_10265, lgo:JCM16774_2166, kal:KALB_1452, pth:PTH_0951, fpr:FP2_02770, fpra:CG447_11805, bwh:A9C19_05950, bpsa:BBU_1201, rrs:RoseRS_1908, sbac:BVH56_02485, aji:C0Z10_02090, sbac:BVH56_05400, ial:IALB_0540, sbac:BVH56_02990, sbac:BVH56_05395, pue:FV140_01735, sbac:BVH56_02490, sbac:BVH56_05405, rrt:4535765_03878, sbac:BVH56_02480

Subsystem: Porphyrin and chlorophyll metabolism